One subsystem of gapfilled_cpd15793_c0 (C-CoMP-STC/GEM-mit1002), a genome-scale metabolic model of an organism or community that the file does not name: 18 reactions and 14 genes.
The model file names no subsystems; reactions are grouped by the subsystem or pathway that their identifiers have in BiGG, VMH, KEGG or MetaCyc, so a group may be only a fragment of its pathway.

1. 5-Amino-2-oxopentanoate:2-oxoglutarate aminotransferase, EC 2.6.1.9
   2-Oxoglutarate + L-histidinol-phosphate ⇌ L-Glutamate + imidazole acetol-phosphate  (cytosol)
   Genes: 2548

2. N-Formimino-L-glutamate formiminohydrolase, EC 3.5.3.8
   L-Glutamate + Formamide → H2O + N-Formimino-L-glutamate  (cytosol)
   Genes: 878

3. N-Formimino-L-glutamate iminohydrolase, EC 3.5.3.13
   H2O + N-Formimino-L-glutamate ⇌ NH3 + N-Formyl-L-glutamate  (cytosol)

4. N-Formyl-L-glutamate amidohydrolase, EC 3.5.1.68
   H2O + N-Formyl-L-glutamate ⇌ L-Glutamate + Formate  (cytosol)

5. 5-Formiminotetrahydrofolate:L-glutamate N-formiminotransferase, EC 2.1.2.5
   L-Glutamate + 5-Formiminotetrahydrofolate ⇌ Tetrahydrofolate + N-Formimino-L-glutamate  (cytosol)

6. 1-(5-phospho-D-ribosyl)-ATP:diphosphate phospho-alpha-D-ribosyl-transferase, EC 2.4.2.17
   ATP + PRPP → PPi + H+ + Phosphoribosyl-ATP  (cytosol)
   Genes: 2546

7. Phosphoribosyl-ATP pyrophosphohydrolase, EC 3.6.1.31
   H2O + Phosphoribosyl-ATP → PPi + 2 H+ + Phosphoribosyl-AMP  (cytosol)
   Genes: 2553

8. 1-(5-phospho-D-ribosyl)-AMP 1,6-hydrolase, EC 3.5.4.19
   H2O + Phosphoribosyl-AMP ⇌ phosphoribosylformiminoaicar-phosphate  (cytosol)
   Genes: 2553

9. N-(5'-Phospho-D-ribosylformimino)-5-amino-1- (5''-phospho-D-ribosyl)-4-imidazolecarboxamide ketol-isomerase, EC 5.3.1.16
   H+ + phosphoribosylformiminoaicar-phosphate ⇌ phosphoribulosylformimino-AICAR-phosphate  (cytosol)
   Genes: 2551

10. Imidazole-glycerol-3-phosphate synthase, EC 2.4.2.-, 4.1.3.-, 4.3.2.10
   L-Glutamine + phosphoribulosylformimino-AICAR-phosphate → L-Glutamate + 2 H+ + D-erythro-imidazol-glycerol-phosphate + AICAR  (cytosol)
   Genes: 2550 or 2552

11. D-erythro-1-(Imidazol-4-yl)glycerol 3-phosphate hydro-lyase, EC 4.2.1.19
   D-erythro-imidazol-glycerol-phosphate → H2O + imidazole acetol-phosphate  (cytosol)
   Genes: 2549

12. L-Histidinol-phosphate phosphohydrolase, EC 3.1.3.15
   H2O + L-histidinol-phosphate → Phosphate + L-Histidinol  (cytosol)
   Genes: 2549

13. L-Histidinol:NAD+ oxidoreductase, EC 1.1.1.23
   NAD + L-Histidinol ⇌ NADH + H+ + L-Histidinal  (cytosol)
   Genes: 2547

14. L-Histidinal:NAD+ oxidoreductase, EC 1.1.1.23
   H2O + NAD + L-Histidinal → NADH + 2 H+ + L-Histidine  (cytosol)
   Genes: 2547

15. L-histidine ammonia-lyase (urocanate-forming), EC 4.3.1.3
   L-Histidine → NH3 + Urocanate  (cytosol)
   Genes: 882

16. 4,5-Dihydro-4-oxo-5-imidazolepropanoate hydro-lyase, EC 4.2.1.49
   H+ + 4-Imidazolone-5-propanoate ⇌ H2O + Urocanate  (cytosol)
   Genes: 881

17. 4-imidazolone-5-propanoate amidohydrolase, EC 3.5.2.7
   H2O + H+ + 4-Imidazolone-5-propanoate → N-Formimino-L-glutamate  (cytosol)
   Genes: 879

18. Imidazole acetaldehyde:NAD+ oxidoreductase, EC 1.2.1.3
   H2O + NAD + Imidazole acetaldehyde → NADH + 2 H+ + 4-Imidazoleacetate  (cytosol)
   Genes: 517 or 3212

Genes: 2548, 882, 2546, 2549, 2547, 2553, 2551, 879, 2550, 2552, 517, 3212, 878, 881

Subsystem: Histidine metabolism